C_difficile_630 (cumbof/muODE): L-proline degradation II (reductive Stickland reaction)
Organism: an organism or community that the file does not name
3 reactions and 2 genes.

- L-Proline <-> D-Proline in the cytosol. proline racemase (EC 5.1.1.4), encoded by NC_009089_1_3358. KEGG R01255; MetaNetX MNXR106886.
- D-Proline + Dihydrolipoate -> 5-Aminopentanoate + Lipoate in the cytosol. 5-Aminopentanoate:lipoate oxidoreductase (cyclizing) (EC 1.21.4.1), encoded by NC_009089_1_3365. MetaNetX MNXR114969.
- D-Proline + Dihydrolipoate -> 5-Aminopentanoate + (R)-Lipoic acid in the cytosol. 5-Aminopentanoate:lipoate oxidoreductase (cyclizing) (EC 1.21.4.1), encoded by NC_009089_1_3365.

Genes: NC_009089_1_3358, NC_009089_1_3365